A KEGG organism pathway
Organism: Salmonella enterica subsp. enterica serovar Paratyphi B (Prokaryotes > Bacteria > Enterobacteria > Salmonella)
Derived from the reference map by orthology, which does not show that the pathway is active here.

Reaction sequence 1:
1. Acetyl-[acyl-carrier protein] + Malonyl-[acyl-carrier protein] => Acetoacetyl-[acp]. Acetyl-[acyl-carrier protein] + Malonyl-[acyl-carrier protein] <=> Acetoacetyl-[acp] + CO2 + Acyl-carrier protein (R04355, EC 2.3.1.179, 2.3.1.41). Catalysed by 3-oxoacyl-[acyl-carrier-protein] synthase I: SPAB_00592; 3-oxoacyl-[acyl-carrier-protein] synthase II: SPAB_02326.
2. Acetoacetyl-[acp] <=> (3R)-3-Hydroxybutanoyl-[acyl-carrier protein]. (3R)-3-Hydroxybutanoyl-[acyl-carrier protein] + NADP+ <=> Acetoacetyl-[acp] + NADPH + H+ (R04533, EC 1.1.1.100). Catalysed by 3-oxoacyl-[acyl-carrier protein] reductase: SPAB_02328.
3. (3R)-3-Hydroxybutanoyl-[acyl-carrier protein] <=> But-2-enoyl-[acyl-carrier protein]. (3R)-3-Hydroxybutanoyl-[acyl-carrier protein] <=> But-2-enoyl-[acyl-carrier protein] + H2O (R04428, EC 4.2.1.59). Catalysed by 3-hydroxyacyl-[acyl-carrier protein] dehydratase / trans-2-decenoyl-[acyl-carrier protein] isomerase: SPAB_02491; 3-hydroxyacyl-[acyl-carrier-protein] dehydratase: SPAB_00291.
4. But-2-enoyl-[acyl-carrier protein] <=> Butyryl-[acp]. Butyryl-[acp] + NAD+ <=> But-2-enoyl-[acyl-carrier protein] + NADH + H+ (R04429, EC 1.3.1.9). Catalysed by enoyl-[acyl-carrier protein] reductase I: SPAB_01556. Alternatively: Butyryl-[acp] + NADP+ <=> But-2-enoyl-[acyl-carrier protein] + NADPH + H+ (R04430, EC 1.3.1.10). Catalysed by enoyl-[acyl-carrier protein] reductase I: SPAB_01556.
5. Butyryl-[acp] + Malonyl-[acyl-carrier protein] => 3-Oxohexanoyl-[acp]. Butyryl-[acp] + Malonyl-[acyl-carrier protein] <=> 3-Oxohexanoyl-[acp] + CO2 + Acyl-carrier protein (R04952, EC 2.3.1.179, 2.3.1.41). Catalysed by 3-oxoacyl-[acyl-carrier-protein] synthase I: SPAB_00592; 3-oxoacyl-[acyl-carrier-protein] synthase II: SPAB_02326.
6. 3-Oxohexanoyl-[acp] <=> (3R)-3-Hydroxyhexanoyl-[acyl-carrier protein]. (3R)-3-Hydroxyhexanoyl-[acyl-carrier protein] + NADP+ <=> 3-Oxohexanoyl-[acp] + NADPH + H+ (R04953, EC 1.1.1.100). Catalysed by 3-oxoacyl-[acyl-carrier protein] reductase: SPAB_02328.
7. (3R)-3-Hydroxyhexanoyl-[acyl-carrier protein] <=> trans-Hex-2-enoyl-[acp]. (3R)-3-Hydroxyhexanoyl-[acyl-carrier protein] <=> trans-Hex-2-enoyl-[acp] + H2O (R04954, EC 4.2.1.59). Catalysed by 3-hydroxyacyl-[acyl-carrier protein] dehydratase / trans-2-decenoyl-[acyl-carrier protein] isomerase: SPAB_02491; 3-hydroxyacyl-[acyl-carrier-protein] dehydratase: SPAB_00291.
8. trans-Hex-2-enoyl-[acp] <=> Hexanoyl-[acp]. Hexanoyl-[acp] + NAD+ <=> trans-Hex-2-enoyl-[acp] + NADH + H+ (R04955, EC 1.3.1.9). Catalysed by enoyl-[acyl-carrier protein] reductase I: SPAB_01556. Alternatively: Hexanoyl-[acp] + NADP+ <=> trans-Hex-2-enoyl-[acp] + NADPH + H+ (R04956, EC 1.3.1.10). Catalysed by enoyl-[acyl-carrier protein] reductase I: SPAB_01556.
9. Hexanoyl-[acp] + Malonyl-[acyl-carrier protein] => 3-Oxooctanoyl-[acp]. Hexanoyl-[acp] + Malonyl-[acyl-carrier protein] <=> 3-Oxooctanoyl-[acp] + CO2 + Acyl-carrier protein (R04957, EC 2.3.1.179, 2.3.1.41). Catalysed by 3-oxoacyl-[acyl-carrier-protein] synthase I: SPAB_00592; 3-oxoacyl-[acyl-carrier-protein] synthase II: SPAB_02326.
10. 3-Oxooctanoyl-[acp] <=> (3R)-3-Hydroxyoctanoyl-[acyl-carrier protein]. (3R)-3-Hydroxyoctanoyl-[acyl-carrier protein] + NADP+ <=> 3-Oxooctanoyl-[acp] + NADPH + H+ (R04536, EC 1.1.1.100). Catalysed by 3-oxoacyl-[acyl-carrier protein] reductase: SPAB_02328.
11. (3R)-3-Hydroxyoctanoyl-[acyl-carrier protein] <=> trans-Oct-2-enoyl-[acp]. (3R)-3-Hydroxyoctanoyl-[acyl-carrier protein] <=> trans-Oct-2-enoyl-[acp] + H2O (R04537, EC 4.2.1.59). Catalysed by 3-hydroxyacyl-[acyl-carrier protein] dehydratase / trans-2-decenoyl-[acyl-carrier protein] isomerase: SPAB_02491; 3-hydroxyacyl-[acyl-carrier-protein] dehydratase: SPAB_00291.
12. trans-Oct-2-enoyl-[acp] <=> Octanoyl-[acp]. Octanoyl-[acp] + NAD+ <=> trans-Oct-2-enoyl-[acp] + NADH + H+ (R04958, EC 1.3.1.9). Catalysed by enoyl-[acyl-carrier protein] reductase I: SPAB_01556. Alternatively: Octanoyl-[acp] + NADP+ <=> trans-Oct-2-enoyl-[acp] + NADPH + H+ (R04959, EC 1.3.1.10). Catalysed by enoyl-[acyl-carrier protein] reductase I: SPAB_01556.
13. Octanoyl-[acp] + Malonyl-[acyl-carrier protein] => 3-Oxodecanoyl-[acp]. Octanoyl-[acp] + Malonyl-[acyl-carrier protein] <=> 3-Oxodecanoyl-[acp] + CO2 + Acyl-carrier protein (R04960, EC 2.3.1.179, 2.3.1.41). Catalysed by 3-oxoacyl-[acyl-carrier-protein] synthase I: SPAB_00592; 3-oxoacyl-[acyl-carrier-protein] synthase II: SPAB_02326.
14. 3-Oxodecanoyl-[acp] <=> (3R)-3-Hydroxydecanoyl-[acyl-carrier protein]. (3R)-3-Hydroxydecanoyl-[acyl-carrier protein] + NADP+ <=> 3-Oxodecanoyl-[acp] + NADPH (R04534, EC 1.1.1.100). Catalysed by 3-oxoacyl-[acyl-carrier protein] reductase: SPAB_02328.
15. (3R)-3-Hydroxydecanoyl-[acyl-carrier protein] <=> trans-Dec-2-enoyl-[acp]. (3R)-3-Hydroxydecanoyl-[acyl-carrier protein] <=> trans-Dec-2-enoyl-[acp] + H2O (R04535, EC 4.2.1.59). Catalysed by 3-hydroxyacyl-[acyl-carrier protein] dehydratase / trans-2-decenoyl-[acyl-carrier protein] isomerase: SPAB_02491; 3-hydroxyacyl-[acyl-carrier-protein] dehydratase: SPAB_00291.
16. trans-Dec-2-enoyl-[acp] <=> Decanoyl-[acp]. Decanoyl-[acp] + NAD+ <=> trans-Dec-2-enoyl-[acp] + NADH + H+ (R04961, EC 1.3.1.9). Catalysed by enoyl-[acyl-carrier protein] reductase I: SPAB_01556. Alternatively: Decanoyl-[acp] + NADP+ <=> trans-Dec-2-enoyl-[acp] + NADPH + H+ (R04962, EC 1.3.1.10). Catalysed by enoyl-[acyl-carrier protein] reductase I: SPAB_01556.
17. Decanoyl-[acp] + Malonyl-[acyl-carrier protein] => 3-Oxododecanoyl-[acp]. Decanoyl-[acp] + Malonyl-[acyl-carrier protein] <=> 3-Oxododecanoyl-[acp] + CO2 + Acyl-carrier protein (R04963, EC 2.3.1.179, 2.3.1.41). Catalysed by 3-oxoacyl-[acyl-carrier-protein] synthase I: SPAB_00592; 3-oxoacyl-[acyl-carrier-protein] synthase II: SPAB_02326.
18. 3-Oxododecanoyl-[acp] <=> (3R)-3-Hydroxydodecanoyl-[acyl-carrier protein]. (3R)-3-Hydroxydodecanoyl-[acyl-carrier protein] + NADP+ <=> 3-Oxododecanoyl-[acp] + NADPH + H+ (R04964, EC 1.1.1.100). Catalysed by 3-oxoacyl-[acyl-carrier protein] reductase: SPAB_02328.
19. (3R)-3-Hydroxydodecanoyl-[acyl-carrier protein] <=> trans-Dodec-2-enoyl-[acp]. (3R)-3-Hydroxydodecanoyl-[acyl-carrier protein] <=> trans-Dodec-2-enoyl-[acp] + H2O (R04965, EC 4.2.1.59). Catalysed by 3-hydroxyacyl-[acyl-carrier protein] dehydratase / trans-2-decenoyl-[acyl-carrier protein] isomerase: SPAB_02491; 3-hydroxyacyl-[acyl-carrier-protein] dehydratase: SPAB_00291.
20. trans-Dodec-2-enoyl-[acp] <=> Dodecanoyl-[acyl-carrier protein]. Dodecanoyl-[acyl-carrier protein] + NAD+ <=> trans-Dodec-2-enoyl-[acp] + NADH + H+ (R04724, EC 1.3.1.9). Catalysed by enoyl-[acyl-carrier protein] reductase I: SPAB_01556. Alternatively: Dodecanoyl-[acyl-carrier protein] + NADP+ <=> trans-Dodec-2-enoyl-[acp] + NADPH + H+ (R04725, EC 1.3.1.10). Catalysed by enoyl-[acyl-carrier protein] reductase I: SPAB_01556.
21. Dodecanoyl-[acyl-carrier protein] + Malonyl-[acyl-carrier protein] => 3-Oxotetradecanoyl-[acp]. Dodecanoyl-[acyl-carrier protein] + Malonyl-[acyl-carrier protein] <=> 3-Oxotetradecanoyl-[acp] + CO2 + Acyl-carrier protein (R04726, EC 2.3.1.179, 2.3.1.41). Catalysed by 3-oxoacyl-[acyl-carrier-protein] synthase I: SPAB_00592; 3-oxoacyl-[acyl-carrier-protein] synthase II: SPAB_02326.
22. 3-Oxotetradecanoyl-[acp] <=> (3R)-3-Hydroxytetradecanoyl-[acyl-carrier protein]. (3R)-3-Hydroxytetradecanoyl-[acyl-carrier protein] + NADP+ <=> 3-Oxotetradecanoyl-[acp] + NADPH + H+ (R04566, EC 1.1.1.100). Catalysed by 3-oxoacyl-[acyl-carrier protein] reductase: SPAB_02328.
23. (3R)-3-Hydroxytetradecanoyl-[acyl-carrier protein] <=> trans-Tetradec-2-enoyl-[acp]. (3R)-3-Hydroxytetradecanoyl-[acyl-carrier protein] <=> trans-Tetradec-2-enoyl-[acp] + H2O (R04568, EC 4.2.1.59). Catalysed by 3-hydroxyacyl-[acyl-carrier protein] dehydratase / trans-2-decenoyl-[acyl-carrier protein] isomerase: SPAB_02491; 3-hydroxyacyl-[acyl-carrier-protein] dehydratase: SPAB_00291.
24. trans-Tetradec-2-enoyl-[acp] <=> Tetradecanoyl-[acp]. Tetradecanoyl-[acp] + NAD+ <=> trans-Tetradec-2-enoyl-[acp] + NADH + H+ (R04966, EC 1.3.1.9). Catalysed by enoyl-[acyl-carrier protein] reductase I: SPAB_01556. Alternatively: Tetradecanoyl-[acp] + NADP+ <=> trans-Tetradec-2-enoyl-[acp] + NADPH + H+ (R04967, EC 1.3.1.10). Catalysed by enoyl-[acyl-carrier protein] reductase I: SPAB_01556.
25. Tetradecanoyl-[acp] + Malonyl-[acyl-carrier protein] => 3-Oxohexadecanoyl-[acp]. Tetradecanoyl-[acp] + Malonyl-[acyl-carrier protein] <=> 3-Oxohexadecanoyl-[acp] + CO2 + Acyl-carrier protein (R04968, EC 2.3.1.179, 2.3.1.41). Catalysed by 3-oxoacyl-[acyl-carrier-protein] synthase I: SPAB_00592; 3-oxoacyl-[acyl-carrier-protein] synthase II: SPAB_02326.
26. 3-Oxohexadecanoyl-[acp] <=> (3R)-3-Hydroxypalmitoyl-[acyl-carrier protein]. (3R)-3-Hydroxypalmitoyl-[acyl-carrier protein] + NADP+ <=> 3-Oxohexadecanoyl-[acp] + NADPH + H+ (R04543, EC 1.1.1.100). Catalysed by 3-oxoacyl-[acyl-carrier protein] reductase: SPAB_02328.
27. (3R)-3-Hydroxypalmitoyl-[acyl-carrier protein] <=> trans-Hexadec-2-enoyl-[acp]. (3R)-3-Hydroxypalmitoyl-[acyl-carrier protein] <=> trans-Hexadec-2-enoyl-[acp] + H2O (R04544, EC 4.2.1.59). Catalysed by 3-hydroxyacyl-[acyl-carrier protein] dehydratase / trans-2-decenoyl-[acyl-carrier protein] isomerase: SPAB_02491; 3-hydroxyacyl-[acyl-carrier-protein] dehydratase: SPAB_00291.
28. trans-Hexadec-2-enoyl-[acp] <=> Hexadecanoyl-[acp]. Hexadecanoyl-[acp] + NAD+ <=> trans-Hexadec-2-enoyl-[acp] + NADH + H+ (R04969, EC 1.3.1.9). Catalysed by enoyl-[acyl-carrier protein] reductase I: SPAB_01556. Alternatively: Hexadecanoyl-[acp] + NADP+ <=> trans-Hexadec-2-enoyl-[acp] + NADPH + H+ (R04970, EC 1.3.1.10). Catalysed by enoyl-[acyl-carrier protein] reductase I: SPAB_01556.

Reaction sequence 2 (genes listed for only part of it):
1. Acetyl-CoA <=> Malonyl-CoA. ATP + Acetyl-CoA + HCO3- <=> ADP + Orthophosphate + Malonyl-CoA (R00742, EC 6.4.1.2). Catalysed by acetyl-CoA carboxylase, biotin carboxylase subunit: SPAB_04211; acetyl-CoA carboxylase carboxyl transferase subunit alpha: SPAB_00296; acetyl-CoA carboxylase carboxyl transferase subunit beta: SPAB_00604; acetyl-CoA carboxylase biotin carboxyl carrier protein: SPAB_04210.
2. Malonyl-CoA => Malonyl-[acyl-carrier protein]. Malonyl-CoA + Acyl-carrier protein <=> CoA + Malonyl-[acyl-carrier protein] (R01626, EC 2.3.1.39). Catalysed by [acyl-carrier-protein] S-malonyltransferase: SPAB_02329.
3. From the substrate of step 1: Acetyl-CoA => Acetyl-[acyl-carrier protein]. Reaction R01624. No gene is listed for this step.
4. Acetyl-[acyl-carrier protein] + Malonyl-[acyl-carrier protein] => Acetoacetyl-[acp]. Reaction R04355 (SPAB_00592, SPAB_02326), as in step 1 of reaction sequence 1.
Alternative to steps 3-4: Acetyl-CoA + Malonyl-[acyl-carrier protein] => Acetoacetyl-[acp]. Acetyl-CoA + Malonyl-[acyl-carrier protein] <=> Acetoacetyl-[acp] + CoA + CO2 (R10707, EC 2.3.1.180). Catalysed by 3-oxoacyl-[acyl-carrier-protein] synthase III: SPAB_02330.

Further reactions:
Hexadecanoic acid => Palmitoyl-CoA. ATP + Hexadecanoic acid + CoA <=> AMP + Palmitoyl-CoA + Diphosphate (R01280, EC 6.2.1.3). Catalysed by long-chain-fatty-acid---CoA ligase: SPAB_01397.
Acyl-[acyl-carrier protein] + Malonyl-[acyl-carrier protein] => 3-Oxoacyl-[acyl-carrier protein]. Acyl-[acyl-carrier protein] + Malonyl-[acyl-carrier protein] <=> 3-Oxoacyl-[acyl-carrier protein] + CO2 + Acyl-carrier protein (R02768, EC 2.3.1.179, 2.3.1.41). Catalysed by 3-oxoacyl-[acyl-carrier-protein] synthase I: SPAB_00592; 3-oxoacyl-[acyl-carrier-protein] synthase II: SPAB_02326.
3-Oxoacyl-[acyl-carrier protein] <=> (3R)-3-Hydroxyacyl-[acyl-carrier protein]. (3R)-3-Hydroxyacyl-[acyl-carrier protein] + NADP+ <=> 3-Oxoacyl-[acyl-carrier protein] + NADPH + H+ (R02767, EC 1.1.1.100). Catalysed by 3-oxoacyl-[acyl-carrier protein] reductase: SPAB_02328.
(3R)-3-Hydroxyacyl-[acyl-carrier protein] <=> trans-2,3-Dehydroacyl-[acyl-carrier protein]. (3R)-3-Hydroxyacyl-[acyl-carrier protein] <=> trans-2,3-Dehydroacyl-[acyl-carrier protein] + H2O (R10208, EC 4.2.1.59). Catalysed by 3-hydroxyacyl-[acyl-carrier protein] dehydratase / trans-2-decenoyl-[acyl-carrier protein] isomerase: SPAB_02491; 3-hydroxyacyl-[acyl-carrier-protein] dehydratase: SPAB_00291.
trans-2,3-Dehydroacyl-[acyl-carrier protein] <=> Acyl-[acyl-carrier protein]. Acyl-[acyl-carrier protein] + NAD+ <=> trans-2,3-Dehydroacyl-[acyl-carrier protein] + NADH + H+ (R01403, EC 1.3.1.9). Catalysed by enoyl-[acyl-carrier protein] reductase I: SPAB_01556.
trans-2,3-Dehydroacyl-[acyl-carrier protein] <=> Acyl-[acyl-carrier protein]. Acyl-[acyl-carrier protein] + NADP+ <=> trans-2,3-Dehydroacyl-[acyl-carrier protein] + NADPH + H+ (R01404, EC 1.3.1.10). Catalysed by enoyl-[acyl-carrier protein] reductase I: SPAB_01556.
Hexadecanoyl-[acp] + Malonyl-[acyl-carrier protein] => 3-Oxostearoyl-[acp]. Hexadecanoyl-[acp] + Malonyl-[acyl-carrier protein] <=> 3-Oxostearoyl-[acp] + Acyl-carrier protein + CO2 (R07762, EC 2.3.1.179, 2.3.1.41). Catalysed by 3-oxoacyl-[acyl-carrier-protein] synthase I: SPAB_00592; 3-oxoacyl-[acyl-carrier-protein] synthase II: SPAB_02326.
3-Oxostearoyl-[acp] <=> (3R)-3-Hydroxyoctadecanoyl-[acyl-carrier protein]. 3-Oxostearoyl-[acp] + NADPH + H+ <=> (3R)-3-Hydroxyoctadecanoyl-[acyl-carrier protein] + NADP+ (R07763, EC 1.1.1.100). Catalysed by 3-oxoacyl-[acyl-carrier protein] reductase: SPAB_02328.
(3R)-3-Hydroxyoctadecanoyl-[acyl-carrier protein] <=> (2E)-Octadecenoyl-[acp]. (3R)-3-Hydroxyoctadecanoyl-[acyl-carrier protein] <=> (2E)-Octadecenoyl-[acp] + H2O (R07764, EC 2.3.1.-, 4.2.1.-). Catalysed by 3-hydroxyacyl-[acyl-carrier-protein] dehydratase: SPAB_00291.
(2E)-Octadecenoyl-[acp] <=> Octadecanoyl-[acyl-carrier protein]. (2E)-Octadecenoyl-[acp] + NADH + H+ <=> Octadecanoyl-[acyl-carrier protein] + NAD+ (R07765, EC 1.3.1.9). Catalysed by enoyl-[acyl-carrier protein] reductase I: SPAB_01556.
trans-Dec-2-enoyl-[acp] <=> cis-Dec-3-enoyl-[acp] (R07639, EC 5.3.3.14). Catalysed by 3-hydroxyacyl-[acyl-carrier protein] dehydratase / trans-2-decenoyl-[acyl-carrier protein] isomerase: SPAB_02491.
Long-chain fatty acid => Long-chain acyl-CoA. ATP + Long-chain fatty acid + CoA <=> AMP + Diphosphate + Long-chain acyl-CoA (R00390, EC 6.2.1.3). Catalysed by long-chain-fatty-acid---CoA ligase: SPAB_01397.

Other genes on the map:
SPAB_02327: hypothetical protein [K02078]
SPAB_03583: hypothetical protein [K02078]

Compounds on the reference map, across all species:
Acetyl-CoA; Malonyl-CoA; Palmitoyl-CoA; Acyl-[acyl-carrier protein]; Acyl-carrier protein; Hexadecanoic acid; Malonate; Long-chain fatty acid; 3-Oxoacyl-[acyl-carrier protein]; trans-2,3-Dehydroacyl-[acyl-carrier protein]; (9Z)-Octadecenoic acid; Oleoyl-[acyl-carrier protein]; Malonyl-[acyl-carrier protein]; (3R)-3-Hydroxyacyl-[acyl-carrier protein]; Octadecanoic acid; Decanoic acid; Dodecanoic acid; Long-chain acyl-CoA; Acetyl-[acyl-carrier protein]; Octadecanoyl-[acyl-carrier protein]; cis-Dec-3-enoyl-[acp]; But-2-enoyl-[acyl-carrier protein]; (3R)-3-Hydroxybutanoyl-[acyl-carrier protein]; (3R)-3-Hydroxydecanoyl-[acyl-carrier protein]; (3R)-3-Hydroxyoctanoyl-[acyl-carrier protein]; (3R)-3-Hydroxypalmitoyl-[acyl-carrier protein]; (3R)-3-Hydroxytetradecanoyl-[acyl-carrier protein]; Dodecanoyl-[acyl-carrier protein]; Acetoacetyl-[acp]; Butyryl-[acp]; 3-Oxohexanoyl-[acp]; (3R)-3-Hydroxyhexanoyl-[acyl-carrier protein]; trans-Hex-2-enoyl-[acp]; Hexanoyl-[acp]; 3-Oxooctanoyl-[acp]; trans-Oct-2-enoyl-[acp]; Octanoyl-[acp]; 3-Oxodecanoyl-[acp]; trans-Dec-2-enoyl-[acp]; Decanoyl-[acp]; 3-Oxododecanoyl-[acp]; (3R)-3-Hydroxydodecanoyl-[acyl-carrier protein]; trans-Dodec-2-enoyl-[acp]; 3-Oxotetradecanoyl-[acp]; trans-Tetradec-2-enoyl-[acp]; Tetradecanoyl-[acp]; 3-Oxohexadecanoyl-[acp]; trans-Hexadec-2-enoyl-[acp]; Hexadecanoyl-[acp]; Octanoic acid; Tetradecanoic acid; (9Z)-Hexadecenoic acid; 3-Oxostearoyl-[acp]; (3R)-3-Hydroxyoctadecanoyl-[acyl-carrier protein]; (2E)-Octadecenoyl-[acp]; Hexadecenoyl-[acyl-carrier protein]; Long-chain acyl-[acyl-carrier protein]; n-7 Unsaturated acyl-[acyl-carrier protein]

This pathway is Fatty acid biosynthesis - Salmonella enterica subsp. enterica serovar Paratyphi B.
KEGG pathway spq00061
Class: Metabolism > Lipid metabolism

Modules complete in this genome:
beta-Oxidation, acyl-CoA synthesis (M00086)
Fatty acid biosynthesis, initiation (M00082)
Fatty acid biosynthesis, elongation (M00083)

Related pathways:
Citrate cycle (TCA cycle); Fatty acid degradation; beta-Alanine metabolism; Glycerolipid metabolism; Glycerophospholipid metabolism; Pyruvate metabolism; Lipoic acid metabolism
